Limonene and pinene degradation in Secundilactobacillus paracollinoides
Subsystem of Lactobacillus paracollinoides strain TMW 1.1994 (Tjmoutinho/Lactobacillus), a genome-scale metabolic model of Secundilactobacillus paracollinoides. It holds 4 reactions and 3 genes.
The model file names no subsystems; reactions are grouped by the subsystem or pathway that their identifiers have in BiGG, VMH, KEGG or MetaCyc, so a group may be only a fragment of its pathway.

reaction | equation | compartment | EC | gene rule | PMID
Perillyl-alcohol:NAD+ oxidoreductase | NAD + Perillyl alcohol <=> NADH + H+ + Perillaldehyde | cytosol | 1.1.1.144 | 240427_._20_._peg_._1111 | -
trans-2-Methyl-5-isopropylhexa-2,5-dienal dehydrogenase | H2O + NAD + trans-2-Methyl-5-isopropylhexa-2,5-dienal <=> NADH + 2 H+ + trans-2-Methyl-5-isopropylhexa-2,5-dienoic acid | cytosol | 1.2.1.- | 240427_._20_._peg_._2091 | -
cis-2-Methyl-5-isopropylhexa-2,5-dienal dehydrogenase | H2O + NAD + cis-2-Methyl-5-isopropylhexa-2,5-dienal <=> NADH + 2 H+ + cis-2-Methyl-5-isopropylhexa-2,5-dienoic acid | cytosol | 1.2.1.- | 240427_._20_._peg_._2091 | -
rxn04238 | H2O + 4-Isopropenyl-2-oxy-cyclohexanecarboxyl-CoA <=> H+ + 3-Isopropenylpimelyl-CoA | cytosol | 3.7.1.- | 240427_._20_._peg_._2165 | -